Anthocyanin biosynthesis in Lactobacillus sp. HMSC068B07
Subsystem of Lactobacillus sp. HMSC068B07 (Tjmoutinho/Lactobacillus), a genome-scale metabolic model of Lactobacillus sp. HMSC068B07. It holds 6 reactions and 1 gene.
The model file names no subsystems; reactions are grouped by the subsystem or pathway that their identifiers have in BiGG, VMH, KEGG or MetaCyc, so a group may be only a fragment of its pathway.

1. hydroxycinnamoyl-CoA:anthocyanidin 3,5-diglucoside 5-O-glucoside-6'''-O-hydroxycinnamoyltransferase (rxn07670_c), EC 2.3.1.153
   4-Coumaroyl-CoA + Pelargonin ⇌ CoA + Pelargonidin 3-O-beta-D-glucoside 5-O-(6-coumaroyl-beta-D-glucoside)  (cytosol)
   Genes: 1715120_._3_._peg_._2238

2. hydroxycinnamoyl-CoA:anthocyanidin 3,5-diglucoside 5-O-glucoside-6'''-O-hydroxycinnamoyltransferase (rxn07721_c), EC 2.3.1.153
   Caffeoyl-CoA + Cyanin ⇌ CoA + Cyanidin 3-glucoside 5-caffeoylglucoside  (cytosol)
   Genes: 1715120_._3_._peg_._2238

3. hydroxycinnamoyl-CoA:anthocyanidin 3,5-diglucoside 5-O-glucoside-6'''-O-hydroxycinnamoyltransferase (rxn07734_c), EC 2.3.1.153
   Caffeoyl-CoA + Delphin ⇌ CoA + Delphinidin 3-glucoside 5-caffoyl-glucoside  (cytosol)
   Genes: 1715120_._3_._peg_._2238

4. hydroxycinnamoyl-CoA:anthocyanidin 3,5-diglucoside 5-O-glucoside-6'''-O-hydroxycinnamoyltransferase (rxn07673_c), EC 2.3.1.153
   4-Coumaroyl-CoA + Delphin ⇌ CoA + Delphinidin 3-O-beta-D-glucoside 5-O-(6-coumaroyl-beta-D-glucoside)  (cytosol)
   Genes: 1715120_._3_._peg_._2238

5. hydroxycinnamoyl-CoA:anthocyanidin 3,5-diglucoside 5-O-glucoside-6'''-O-hydroxycinnamoyltransferase (rxn07720_c), EC 2.3.1.153
   Caffeoyl-CoA + Pelargonin ⇌ CoA + Pelargonidin 3-glucoside 5-caffeoylglucoside  (cytosol)
   Genes: 1715120_._3_._peg_._2238

6. hydroxycinnamoyl-CoA:anthocyanidin 3,5-diglucoside 5-O-glucoside-6'''-O-hydroxycinnamoyltransferase (rxn07672_c), EC 2.3.1.153
   4-Coumaroyl-CoA + Cyanin ⇌ CoA + Cyanidin 3-O-beta-D-glucoside 5-O-(6-coumaroyl-beta-D-glucoside)  (cytosol)
   Genes: 1715120_._3_._peg_._2238